Pathway: Xylene degradation - Escherichia coli B C3029
KEGG pathway ecob00622
Organism: Escherichia coli B C3029 (Prokaryotes > Bacteria > Enterobacteria > Escherichia)
Projected from a reference pathway through KEGG orthologs, so not all of it need apply to this organism.
Class: Metabolism > Xenobiotics biodegradation and metabolism

[Reactions]
2-Hydroxy-2,4-pentadienoate => 4-Hydroxy-2-oxopentanoate. 2-Hydroxy-2,4-pentadienoate + H2O <=> 4-Hydroxy-2-oxopentanoate (R02601, EC 4.2.1.80). Catalysed by 2-keto-4-pentenoate hydratase: C3029_05355.
4-Hydroxy-2-oxopentanoate => Pyruvate + Acetaldehyde. Acetaldehyde + Pyruvate <=> 4-Hydroxy-2-oxopentanoate (R00750, EC 4.1.3.39). Catalysed by 4-hydroxy 2-oxovalerate aldolase: C3029_05365.
Acetaldehyde <=> Acetyl-CoA. Acetaldehyde + CoA + NAD+ <=> Acetyl-CoA + NADH + H+ (R00228, EC 1.2.1.10). Catalysed by acetaldehyde dehydrogenase: C3029_05360.
2-Hydroxy-5-methyl-cis,cis-muconate <=> 2-Oxo-5-methyl-cis-muconate (R05389, EC 5.3.2.6). Catalysed by 4-oxalocrotonate tautomerase: C3029_11680.

[Compounds on the reference map, across all species]
Pyruvate; Acetyl-CoA; Acetaldehyde; Propanoyl-CoA; Propanal; 2-Hydroxy-2,4-pentadienoate; Toluate; 2,3-Dihydroxytoluene; 4-Hydroxy-2-oxopentanoate; 2-Hydroxy-6-keto-2,4-heptadienoate; p-Cymene; p-Cumic alcohol; 4-Isopropylbenzaldehyde; p-Cumate; cis-2,3-Dihydroxy-2,3-dihydro-p-cumate; 2,3-Dihydroxy-p-cumate; 2-Hydroxy-3-carboxy-6-oxo-7-methylocta-2,4-dienoate; 2-Hydroxy-6-oxo-7-methylocta-2,4-dienoate; 1,6-Dihydroxy-5-methylcyclohexa-2,4-dienecarboxylate; cis-1,2-Dihydroxy-4-methylcyclohexa-3,5-diene-1-carboxylate; 4-Methylcatechol; 1,2-Dihydroxy-6-methylcyclohexa-3,5-dienecarboxylate; p-Xylene; 4-Methylbenzyl alcohol; p-Tolualdehyde; 2-Hydroxy-5-methyl-cis,cis-muconic semialdehyde; 4-Hydroxy-2-oxohexanoic acid; m-Xylene; 3-Methylbenzaldehyde; m-Methylbenzoate; o-Xylene; 2-Methylbenzyl alcohol; 2-Methylbenzaldehyde; o-Toluate; 3-Methylbenzyl alcohol; 2-Hydroxy-5-methyl-cis,cis-muconate; 2-Oxo-5-methyl-cis-muconate; 2-Hydroxy-cis-hex-2,4-dienoate

[Related pathways]
Glycolysis / Gluconeogenesis; Citrate cycle (TCA cycle); Toluene degradation; Propanoate metabolism
